# Fatty acid metabolism - Methyloraptor flagellatus
KEGG pathway mflg01212
Organism: Methyloraptor flagellatus (Prokaryotes > Bacteria > Alphaproteobacteria > Methyloraptor)
Projected from a reference pathway through KEGG orthologs, so not all of it need apply to this organism.
Only part of this genome's gene assignments is listed here.
Class: Pathway map

## Fatty acid biosynthesis, elongation (module M00083, complete in this genome)
Step 1: Acetyl-[acyl-carrier protein] + Malonyl-[acyl-carrier protein] => Acetoacetyl-[acp]. Acetyl-[acyl-carrier protein] + Malonyl-[acyl-carrier protein] <=> Acetoacetyl-[acp] + CO2 + Acyl-carrier protein (R04355, EC 2.3.1.179, 2.3.1.41). Catalysed by 3-oxoacyl-[acyl-carrier-protein] synthase I: fabB (ABS361_15720); 3-oxoacyl-[acyl-carrier-protein] synthase II: fabF (ABS361_10785).
Step 2: Acetoacetyl-[acp] => (3R)-3-Hydroxybutanoyl-[acyl-carrier protein]. (3R)-3-Hydroxybutanoyl-[acyl-carrier protein] + NADP+ <=> Acetoacetyl-[acp] + NADPH + H+ (R04533, EC 1.1.1.100). Catalysed by 3-oxoacyl-[acyl-carrier protein] reductase: ABS361_06325.
Step 3: (3R)-3-Hydroxybutanoyl-[acyl-carrier protein] => But-2-enoyl-[acyl-carrier protein]. (3R)-3-Hydroxybutanoyl-[acyl-carrier protein] <=> But-2-enoyl-[acyl-carrier protein] + H2O (R04428, EC 4.2.1.59). Catalysed by 3-hydroxyacyl-[acyl-carrier protein] dehydratase / trans-2-decenoyl-[acyl-carrier protein] isomerase: fabA (ABS361_15715); 3-hydroxyacyl-[acyl-carrier-protein] dehydratase: fabZ (ABS361_08165).
Step 4: But-2-enoyl-[acyl-carrier protein] => Butyryl-[acp]. Butyryl-[acp] + NAD+ <=> But-2-enoyl-[acyl-carrier protein] + NADH + H+ (R04429, EC 1.3.1.9). Catalysed by enoyl-[acyl-carrier protein] reductase I: fabI (ABS361_00895), fabI (ABS361_13215), fabI (ABS361_15725). Alternatively: Butyryl-[acp] + NADP+ <=> But-2-enoyl-[acyl-carrier protein] + NADPH + H+ (R04430, EC 1.3.1.10). Catalysed by enoyl-[acyl-carrier protein] reductase I: fabI.
Step 5: Butyryl-[acp] + Malonyl-[acyl-carrier protein] => 3-Oxohexanoyl-[acp]. Butyryl-[acp] + Malonyl-[acyl-carrier protein] <=> 3-Oxohexanoyl-[acp] + CO2 + Acyl-carrier protein (R04952, EC 2.3.1.179, 2.3.1.41). Catalysed by 3-oxoacyl-[acyl-carrier-protein] synthase I: fabB; 3-oxoacyl-[acyl-carrier-protein] synthase II: fabF.
Step 6: 3-Oxohexanoyl-[acp] => (3R)-3-Hydroxyhexanoyl-[acyl-carrier protein]. (3R)-3-Hydroxyhexanoyl-[acyl-carrier protein] + NADP+ <=> 3-Oxohexanoyl-[acp] + NADPH + H+ (R04953, EC 1.1.1.100). Catalysed by 3-oxoacyl-[acyl-carrier protein] reductase: ABS361_06325.
Step 7: (3R)-3-Hydroxyhexanoyl-[acyl-carrier protein] => trans-Hex-2-enoyl-[acp]. (3R)-3-Hydroxyhexanoyl-[acyl-carrier protein] <=> trans-Hex-2-enoyl-[acp] + H2O (R04954, EC 4.2.1.59). Catalysed by 3-hydroxyacyl-[acyl-carrier protein] dehydratase / trans-2-decenoyl-[acyl-carrier protein] isomerase: fabA; 3-hydroxyacyl-[acyl-carrier-protein] dehydratase: fabZ.
Step 8: trans-Hex-2-enoyl-[acp] => Hexanoyl-[acp]. Hexanoyl-[acp] + NAD+ <=> trans-Hex-2-enoyl-[acp] + NADH + H+ (R04955, EC 1.3.1.9). Catalysed by enoyl-[acyl-carrier protein] reductase I: fabI. Alternatively: Hexanoyl-[acp] + NADP+ <=> trans-Hex-2-enoyl-[acp] + NADPH + H+ (R04956, EC 1.3.1.10). Catalysed by enoyl-[acyl-carrier protein] reductase I: fabI.
Step 9: Hexanoyl-[acp] + Malonyl-[acyl-carrier protein] => 3-Oxooctanoyl-[acp]. Hexanoyl-[acp] + Malonyl-[acyl-carrier protein] <=> 3-Oxooctanoyl-[acp] + CO2 + Acyl-carrier protein (R04957, EC 2.3.1.179, 2.3.1.41). Catalysed by 3-oxoacyl-[acyl-carrier-protein] synthase I: fabB; 3-oxoacyl-[acyl-carrier-protein] synthase II: fabF.
Step 10: 3-Oxooctanoyl-[acp] => (3R)-3-Hydroxyoctanoyl-[acyl-carrier protein]. (3R)-3-Hydroxyoctanoyl-[acyl-carrier protein] + NADP+ <=> 3-Oxooctanoyl-[acp] + NADPH + H+ (R04536, EC 1.1.1.100). Catalysed by 3-oxoacyl-[acyl-carrier protein] reductase: ABS361_06325.
Step 11: (3R)-3-Hydroxyoctanoyl-[acyl-carrier protein] => trans-Oct-2-enoyl-[acp]. (3R)-3-Hydroxyoctanoyl-[acyl-carrier protein] <=> trans-Oct-2-enoyl-[acp] + H2O (R04537, EC 4.2.1.59). Catalysed by 3-hydroxyacyl-[acyl-carrier protein] dehydratase / trans-2-decenoyl-[acyl-carrier protein] isomerase: fabA; 3-hydroxyacyl-[acyl-carrier-protein] dehydratase: fabZ.
Step 12: trans-Oct-2-enoyl-[acp] => Octanoyl-[acp]. Octanoyl-[acp] + NAD+ <=> trans-Oct-2-enoyl-[acp] + NADH + H+ (R04958, EC 1.3.1.9). Catalysed by enoyl-[acyl-carrier protein] reductase I: fabI. Alternatively: Octanoyl-[acp] + NADP+ <=> trans-Oct-2-enoyl-[acp] + NADPH + H+ (R04959, EC 1.3.1.10). Catalysed by enoyl-[acyl-carrier protein] reductase I: fabI.
Step 13: Octanoyl-[acp] + Malonyl-[acyl-carrier protein] => 3-Oxodecanoyl-[acp]. Octanoyl-[acp] + Malonyl-[acyl-carrier protein] <=> 3-Oxodecanoyl-[acp] + CO2 + Acyl-carrier protein (R04960, EC 2.3.1.179, 2.3.1.41). Catalysed by 3-oxoacyl-[acyl-carrier-protein] synthase I: fabB; 3-oxoacyl-[acyl-carrier-protein] synthase II: fabF.
Step 14: 3-Oxodecanoyl-[acp] => (3R)-3-Hydroxydecanoyl-[acyl-carrier protein]. (3R)-3-Hydroxydecanoyl-[acyl-carrier protein] + NADP+ <=> 3-Oxodecanoyl-[acp] + NADPH (R04534, EC 1.1.1.100). Catalysed by 3-oxoacyl-[acyl-carrier protein] reductase: ABS361_06325.
Step 15: (3R)-3-Hydroxydecanoyl-[acyl-carrier protein] => trans-Dec-2-enoyl-[acp]. (3R)-3-Hydroxydecanoyl-[acyl-carrier protein] <=> trans-Dec-2-enoyl-[acp] + H2O (R04535, EC 4.2.1.59). Catalysed by 3-hydroxyacyl-[acyl-carrier protein] dehydratase / trans-2-decenoyl-[acyl-carrier protein] isomerase: fabA; 3-hydroxyacyl-[acyl-carrier-protein] dehydratase: fabZ.
Step 16: trans-Dec-2-enoyl-[acp] => Decanoyl-[acp]. Decanoyl-[acp] + NAD+ <=> trans-Dec-2-enoyl-[acp] + NADH + H+ (R04961, EC 1.3.1.9). Catalysed by enoyl-[acyl-carrier protein] reductase I: fabI. Alternatively: Decanoyl-[acp] + NADP+ <=> trans-Dec-2-enoyl-[acp] + NADPH + H+ (R04962, EC 1.3.1.10). Catalysed by enoyl-[acyl-carrier protein] reductase I: fabI.
Step 17: Decanoyl-[acp] + Malonyl-[acyl-carrier protein] => 3-Oxododecanoyl-[acp]. Decanoyl-[acp] + Malonyl-[acyl-carrier protein] <=> 3-Oxododecanoyl-[acp] + CO2 + Acyl-carrier protein (R04963, EC 2.3.1.179, 2.3.1.41). Catalysed by 3-oxoacyl-[acyl-carrier-protein] synthase I: fabB; 3-oxoacyl-[acyl-carrier-protein] synthase II: fabF.
Step 18: 3-Oxododecanoyl-[acp] => (3R)-3-Hydroxydodecanoyl-[acyl-carrier protein]. (3R)-3-Hydroxydodecanoyl-[acyl-carrier protein] + NADP+ <=> 3-Oxododecanoyl-[acp] + NADPH + H+ (R04964, EC 1.1.1.100). Catalysed by 3-oxoacyl-[acyl-carrier protein] reductase: ABS361_06325.
Step 19: (3R)-3-Hydroxydodecanoyl-[acyl-carrier protein] => trans-Dodec-2-enoyl-[acp]. (3R)-3-Hydroxydodecanoyl-[acyl-carrier protein] <=> trans-Dodec-2-enoyl-[acp] + H2O (R04965, EC 4.2.1.59). Catalysed by 3-hydroxyacyl-[acyl-carrier protein] dehydratase / trans-2-decenoyl-[acyl-carrier protein] isomerase: fabA; 3-hydroxyacyl-[acyl-carrier-protein] dehydratase: fabZ.
Step 20: trans-Dodec-2-enoyl-[acp] => Dodecanoyl-[acyl-carrier protein]. Dodecanoyl-[acyl-carrier protein] + NAD+ <=> trans-Dodec-2-enoyl-[acp] + NADH + H+ (R04724, EC 1.3.1.9). Catalysed by enoyl-[acyl-carrier protein] reductase I: fabI. Alternatively: Dodecanoyl-[acyl-carrier protein] + NADP+ <=> trans-Dodec-2-enoyl-[acp] + NADPH + H+ (R04725, EC 1.3.1.10). Catalysed by enoyl-[acyl-carrier protein] reductase I: fabI.
Step 21: Dodecanoyl-[acyl-carrier protein] + Malonyl-[acyl-carrier protein] => 3-Oxotetradecanoyl-[acp]. Dodecanoyl-[acyl-carrier protein] + Malonyl-[acyl-carrier protein] <=> 3-Oxotetradecanoyl-[acp] + CO2 + Acyl-carrier protein (R04726, EC 2.3.1.179, 2.3.1.41). Catalysed by 3-oxoacyl-[acyl-carrier-protein] synthase I: fabB; 3-oxoacyl-[acyl-carrier-protein] synthase II: fabF.
Step 22: 3-Oxotetradecanoyl-[acp] => (3R)-3-Hydroxytetradecanoyl-[acyl-carrier protein]. (3R)-3-Hydroxytetradecanoyl-[acyl-carrier protein] + NADP+ <=> 3-Oxotetradecanoyl-[acp] + NADPH + H+ (R04566, EC 1.1.1.100). Catalysed by 3-oxoacyl-[acyl-carrier protein] reductase: ABS361_06325.
Step 23: (3R)-3-Hydroxytetradecanoyl-[acyl-carrier protein] => trans-Tetradec-2-enoyl-[acp]. (3R)-3-Hydroxytetradecanoyl-[acyl-carrier protein] <=> trans-Tetradec-2-enoyl-[acp] + H2O (R04568, EC 4.2.1.59). Catalysed by 3-hydroxyacyl-[acyl-carrier protein] dehydratase / trans-2-decenoyl-[acyl-carrier protein] isomerase: fabA; 3-hydroxyacyl-[acyl-carrier-protein] dehydratase: fabZ.
Step 24: trans-Tetradec-2-enoyl-[acp] => Tetradecanoyl-[acp]. Tetradecanoyl-[acp] + NAD+ <=> trans-Tetradec-2-enoyl-[acp] + NADH + H+ (R04966, EC 1.3.1.9). Catalysed by enoyl-[acyl-carrier protein] reductase I: fabI. Alternatively: Tetradecanoyl-[acp] + NADP+ <=> trans-Tetradec-2-enoyl-[acp] + NADPH + H+ (R04967, EC 1.3.1.10). Catalysed by enoyl-[acyl-carrier protein] reductase I: fabI.
Step 25: Tetradecanoyl-[acp] + Malonyl-[acyl-carrier protein] => 3-Oxohexadecanoyl-[acp]. Tetradecanoyl-[acp] + Malonyl-[acyl-carrier protein] <=> 3-Oxohexadecanoyl-[acp] + CO2 + Acyl-carrier protein (R04968, EC 2.3.1.179, 2.3.1.41). Catalysed by 3-oxoacyl-[acyl-carrier-protein] synthase I: fabB; 3-oxoacyl-[acyl-carrier-protein] synthase II: fabF.
Step 26: 3-Oxohexadecanoyl-[acp] => (3R)-3-Hydroxypalmitoyl-[acyl-carrier protein]. (3R)-3-Hydroxypalmitoyl-[acyl-carrier protein] + NADP+ <=> 3-Oxohexadecanoyl-[acp] + NADPH + H+ (R04543, EC 1.1.1.100). Catalysed by 3-oxoacyl-[acyl-carrier protein] reductase: ABS361_06325.
Step 27: (3R)-3-Hydroxypalmitoyl-[acyl-carrier protein] => trans-Hexadec-2-enoyl-[acp]. (3R)-3-Hydroxypalmitoyl-[acyl-carrier protein] <=> trans-Hexadec-2-enoyl-[acp] + H2O (R04544, EC 4.2.1.59). Catalysed by 3-hydroxyacyl-[acyl-carrier protein] dehydratase / trans-2-decenoyl-[acyl-carrier protein] isomerase: fabA; 3-hydroxyacyl-[acyl-carrier-protein] dehydratase: fabZ.
Step 28: trans-Hexadec-2-enoyl-[acp] => Hexadecanoyl-[acp]. Hexadecanoyl-[acp] + NAD+ <=> trans-Hexadec-2-enoyl-[acp] + NADH + H+ (R04969, EC 1.3.1.9). Catalysed by enoyl-[acyl-carrier protein] reductase I: fabI. Alternatively: Hexadecanoyl-[acp] + NADP+ <=> trans-Hexadec-2-enoyl-[acp] + NADPH + H+ (R04970, EC 1.3.1.10). Catalysed by enoyl-[acyl-carrier protein] reductase I: fabI.

## Fatty acid biosynthesis, initiation (module M00082, partly present)
Step 1: Acetyl-CoA => Malonyl-CoA. ATP + Acetyl-CoA + HCO3- <=> ADP + Orthophosphate + Malonyl-CoA (R00742, EC 6.4.1.2). Catalysed by acetyl-CoA carboxylase, biotin carboxylase subunit: accC (ABS361_06000); acetyl-CoA carboxylase carboxyl transferase subunit beta: accD (ABS361_17815); acetyl-CoA carboxylase biotin carboxyl carrier protein: accB (ABS361_06005).
Step 2: Malonyl-CoA => Malonyl-[acyl-carrier protein]. Malonyl-CoA + Acyl-carrier protein <=> CoA + Malonyl-[acyl-carrier protein] (R01626, EC 2.3.1.39). Catalysed by [acyl-carrier-protein] S-malonyltransferase: fabD (ABS361_09830), fabD (ABS361_10800).
Step 3: From the substrate of step 1: Acetyl-CoA => Acetyl-[acyl-carrier protein]. Reaction R01624.
Step 4: Acetyl-[acyl-carrier protein] + Malonyl-[acyl-carrier protein] => Acetoacetyl-[acp]. Reaction R04355 (fabB, fabF), as in step 1 of module M00083.
* Alternative to steps 3-4: Acetyl-CoA + Malonyl-[acyl-carrier protein] => Acetoacetyl-[acp]. Acetyl-CoA + Malonyl-[acyl-carrier protein] <=> Acetoacetyl-[acp] + CoA + CO2 (R10707, EC 2.3.1.180). Catalysed by 3-oxoacyl-[acyl-carrier-protein] synthase III: ABS361_10360.

## Further reactions
* Hexadecanoic acid => Palmitoyl-CoA. ATP + Hexadecanoic acid + CoA <=> AMP + Palmitoyl-CoA + Diphosphate (R01280, EC 6.2.1.3). Catalysed by long-chain-fatty-acid---CoA ligase: ABS361_15790.
* Hexadecanoyl-[acp] => 3-Oxostearoyl-[acp]. Hexadecanoyl-[acp] + Malonyl-[acyl-carrier protein] <=> 3-Oxostearoyl-[acp] + Acyl-carrier protein + CO2 (R07762, EC 2.3.1.179, 2.3.1.41). Catalysed by 3-oxoacyl-[acyl-carrier-protein] synthase I: fabB; 3-oxoacyl-[acyl-carrier-protein] synthase II: fabF.
* 3-Oxostearoyl-[acp] => (3R)-3-Hydroxyoctadecanoyl-[acyl-carrier protein]. 3-Oxostearoyl-[acp] + NADPH + H+ <=> (3R)-3-Hydroxyoctadecanoyl-[acyl-carrier protein] + NADP+ (R07763, EC 1.1.1.100). Catalysed by 3-oxoacyl-[acyl-carrier protein] reductase: ABS361_06325.
* (3R)-3-Hydroxyoctadecanoyl-[acyl-carrier protein] => (2E)-Octadecenoyl-[acp]. (3R)-3-Hydroxyoctadecanoyl-[acyl-carrier protein] <=> (2E)-Octadecenoyl-[acp] + H2O (R07764, EC 2.3.1.-, 4.2.1.-). Catalysed by 3-hydroxyacyl-[acyl-carrier-protein] dehydratase: fabZ.
* (2E)-Octadecenoyl-[acp] => Octadecanoyl-[acyl-carrier protein]. (2E)-Octadecenoyl-[acp] + NADH + H+ <=> Octadecanoyl-[acyl-carrier protein] + NAD+ (R07765, EC 1.3.1.9). Catalysed by enoyl-[acyl-carrier protein] reductase I: fabI.

## Modules complete in this genome
* beta-Oxidation, acyl-CoA synthesis (M00086)
* Fatty acid biosynthesis, elongation (M00083)
